Carbohydrates and related molecules in an organism or community that the file does not name
Subsystem of 644_or_mb1_mdr_rdr_dp_mb2_lib_bz_fix (JorgeAEP/JorgeEspejel_MasterThesis), a genome-scale metabolic model of an organism or community that the file does not name. It holds 11 reactions and 5 genes.
The model file names no subsystems; reactions are grouped by the subsystem or pathway that their identifiers have in BiGG, VMH, KEGG or MetaCyc, so a group may be only a fragment of its pathway.

1. Aldehyde dehydrogenase  propanal  NAD (ALDD3)
   H2O + NAD+ + Propanal => 2 H+ + NADH + Propionate (n-C3:0)  (cytosol)
   Genes: JMCDPC_02430 or JMCDPC_03779
   MetaNetX MNXR95751

2. Aldehyde dehydrogenase  aminoacetaldehyde  NAD (ALDD31_1)
   H2O + NAD+ + Aminoacetaldehyde C2H5NO => Glycine + 2 H+ + NADH  (cytosol)
   Genes: JMCDPC_02430 or JMCDPC_03779
   MetaNetX MNXR95752

3. Aldehyde dehydrogenase  methylmalonate semialdehyde  NAD (ALDD4x)
   H2O + S Methylmalonate semialdehyde + NAD+ => 2 H+ + Methylmalonate + NADH  (cytosol)
   Genes: JMCDPC_02430 or JMCDPC_03779
   MetaNetX MNXR95756

4. Aldehyde dehydrogenase  pentanal  NAD (ALDD5), EC 1.2.1.19, 1.2.1.24, 1.2.1.3
   H2O + NAD+ + Pentanal => 2 H+ + NADH + Pentanoate  (cytosol)
   Genes: JMCDPC_02430 or JMCDPC_03779
   MetaNetX MNXR95757

5. Aldehyde dehydrogenase  hexanal  NAD (ALDD6), EC 1.2.1.3, 1.2.1.36, 1.2.1.48, 1.2.1.5
   H2O + Hexanal + NAD+ => 2 H+ + Hexanoate (n-C6:0) + NADH  (cytosol)
   Genes: JMCDPC_02430 or JMCDPC_03779
   MetaNetX MNXR95758

6. Arabinose reductase (ARABRr), EC 1.1.1.2, 1.1.1.21
   L-Arabinose + H+ + NADPH <=> L Arabinitol + NADP+  (cytosol)
   MetaNetX MNXR95911

7. FORAMD, EC 3.5.1.49
   Formamide + H2O => Formate + Ammonium  (cytosol)
   Genes: JMCDPC_02354
   Rhea 21948, 21949; KEGG R00524; MetaNetX MNXR99615

8. Methyl cis aconitase (MCA)
   2-Methylcitrate <=> Methylisocitrate  (cytosol)
   MetaNetX MNXR95385

9. D sorbitol dehydrogenase (SORD_D), EC 1.1.99.21
   FAD + D-Sorbitol <=> FADH2 + L Sorbose  (cytosol)
   KEGG R02925; MetaNetX MNXR104476

10. Tartrate decarboxylase (TARTDC), EC 4.1.1.73
   H+ + L-tartrate => CO2 + (R)-Glycerate  (cytosol)
   Genes: JMCDPC_02607
   Rhea 13317, 13318; KEGG R01751; MetaNetX MNXR104719

11. 2 hydroxy 3 oxopropionate reductase  NAD (HOXPRx), EC 1.1.1.60
   (R)-Glycerate + NAD+ <=> 2 Hydroxy 3 oxopropanoate + H+ + NADH  (cytosol)
   Genes: JMCDPC_00833
   Rhea 18845, 18846; KEGG R01745; MetaNetX MNXR100682

Genes: JMCDPC_02430, JMCDPC_03779, JMCDPC_02354, JMCDPC_00833, JMCDPC_02607